One subsystem of 469616.30 (emmamglass/PATHGENN), a genome-scale metabolic model of Fusobacterium mortiferum ATCC 9817: 4 reactions and 3 genes.
The model file names no subsystems; reactions are grouped by the subsystem or pathway that their identifiers have in BiGG, VMH, KEGG or MetaCyc, so a group may be only a fragment of its pathway.
Identifiers like fmo:C4N19_11595 are KEGG genes, often of other species, which seem to stand in for this genome's matching genes.

1. 2.7.1.35 (Plastidal), EC 2.7.1.-
   Pyridoxol + ATP <=> Pyridoxine phosphate + ADP + H+  (cytosol)
   Genes: fmo:C4N19_11595

2. 2.7.1.35 (Plastidal)
   PM + ATP <=> Pyridoxamine phosphate + ADP + H+  (cytosol)
   Genes: fmo:C4N19_11595

3. PYRIDOXINE-4-DEHYDROGENASE-RXN, EC 1.1.1.65
   NADP + Pyridoxol <=> NADPH + H+ + Pyridoxal  (cytosol)
   Genes: rru:Rru_A1059 or gma:AciX8_4547

4. Rxnbwi-11.D, EC 2.7.1.35
   Pyridoxal + ATP <=> Pyridoxal phosphate + ADP + H+  (cytosol)
   Genes: fmo:C4N19_11595

Genes: fmo:C4N19_11595, rru:Rru_A1059, gma:AciX8_4547

Subsystem: Vitamin B6 metabolism